Cardiolipin Biosynthesis CL(22:5(4Z,7Z,10Z,13Z,16Z)/20:3(11Z,14Z,17Z)/18:0/20:4(5Z,8Z,11Z,14Z)) (SMP0249200)

Organism: Homo sapiens
Category: Metabolite Pathway / Metabolic

Description:
Cardiolipin (CL) is an important component of the inner mitochondrial membrane where it constitutes about 20% of the total lipid composition. It is essential for the optimal function of numerous enzymes that are involved in mitochondrial energy metabolism (Wikipedia). Cardiolipin biosynthesis occurs mainly in the mitochondria, but there also exists an alternative synthesis route for CDP-diacylglycerol that takes place in the endoplasmic reticulum. This second route may supplement this pathway. All membrane-localized enzymes are coloured dark green in the image. First, dihydroxyacetone phosphate (or glycerone phosphate) from glycolysis is used by the cytosolic enzyme glycerol-3-phosphate dehydrogenase [NAD(+)] to synthesize sn-glycerol 3-phosphate. Second, the mitochondrial outer membrane enzyme glycerol-3-phosphate acyltransferase esterifies an acyl-group to the sn-1 position of sn-glycerol 3-phosphate to form 1-acyl-sn-glycerol 3-phosphate (lysophosphatidic acid or LPA). Third, the enzyme 1-acyl-sn-glycerol-3-phosphate acyltransferase converts LPA into phosphatidic acid (PA or 1,2-diacyl-sn-glycerol 3-phosphate) by esterifying an acyl-group to the sn-2 position of the glycerol backbone. PA is then transferred to the inner mitochondrial membrane to continue cardiolipin synthesis. Fourth, magnesium-dependent phosphatidate cytidylyltransferase catalyzes the conversion of PA into CDP-diacylglycerol. Fifth, CDP-diacylglycerol--glycerol-3-phosphate 3-phosphatidyltransferase synthesizes phosphatidylglycerophosphate (PGP). Sixth, phosphatidylglycerophosphatase and protein-tyrosine phosphatase dephosphorylates PGP to form phosphatidylglycerol (PG). Last, cardiolipin synthase catalyzes the synthesis of cardiolipin by transferring a phosphatidyl group from a second CDP-diacylglycerol to PG. It requires a divalent metal cation cofactor.

Proteins:
Glycerol-3-phosphate dehydrogenase [NAD(+)], cytoplasmic (GPD1, P21695); 1-Acyl-sn-glycerol-3-phosphate acyltransferase epsilon (AGPAT5, Q9NUQ2); Phosphatidate cytidylyltransferase 2 (CDS2, O95674); CDP-diacylglycerol--glycerol-3-phosphate 3-phosphatidyltransferase, mitochondrial (PGS1, Q32NB8); Phosphatidylglycerophosphatase and protein-tyrosine phosphatase 1 (PTPMT1, Q8WUK0); Cardiolipin synthase (CRLS1, Q9UJA2); Glycerol-3-phosphate acyltransferase

Genes in the diagram:
GPAM

Metabolites:
CDP-DG(18:0/20:4(5Z,8Z,11Z,14Z)); Coenzyme A; Cytidine monophosphate; Cytidine triphosphate; Dihydroxyacetone phosphate; Eicosatrienoyl-CoA; Glycerol 3-phosphate; Hydrogen Ion; LysoPA(22:5(4Z,7Z,10Z,13Z,16Z)/0:0); NAD; NADH; Osbondoyl-CoA; PG(16:0/16:0); Phosphate; Pyrophosphate; Water

Reactions among these elements:
1. Dihydroxyacetone phosphate + NADH => Glycerol 3-phosphate + NAD; catalyst: Glycerol-3-phosphate dehydrogenase [NAD(+)], cytoplasmic (GPD1)
2. Osbondoyl-CoA + Glycerol 3-phosphate => Coenzyme A + LysoPA(22:5(4Z,7Z,10Z,13Z,16Z)/0:0); catalyst: Glycerol-3-phosphate acyltransferase (GPAM)

References:
PMID 16678169, PMID 21173190, PMID 22409430, PMID 16460752, PMID 24549054, PMID 7772607, PMID 14702039, PMID 17974005